2015_03_23_model (marichards/methanococcus): Methane metabolism
Organism: an organism or community that the file does not name
21 reactions and 32 genes.
The model file names no subsystems; reactions are grouped by the subsystem or pathway that their identifiers have in BiGG, VMH, KEGG or MetaCyc, so a group may be only a fragment of its pathway.

- Sulfite + Phosphoenolpyruvate → 2R-Phosphosulfolactate in the cytosol. (2R)-O-phospho-3-sulfolactate sulfo-lyase (EC 4.4.1.19), encoded by mmp0273.
- H2O + 2R-Phosphosulfolactate → H + Phosphate + (2R)-3-sulfolactate in the cytosol. (R)-2-phospho-3-sulfolactate phosphohydrolase (EC 3.1.3.71), encoded by mmp0161.
- D-fructose-1_6-bisphosphate ⇌ Glycerone-phosphate + Glyceraldehyde3-phosphate in the cytosol. D-Fructose-1,6-bisphosphate D-glyceraldehyde-3-phosphate-lyase (EC 4.1.2.13), encoded by mmp0293.
- H2O + D-fructose-1_6-bisphosphate ⇌ H + Phosphate + D-fructose-6-phosphate in the cytosol. D-Fructose-1,6-bisphosphate 1-phosphohydrolase (EC 3.1.3.11), encoded by mmp0317.
- H2O + NAD + CH33NO → NADH + O2 + CH33N in the cytosol. rxn03899 (EC 1.14.13.-), no gene assigned.
- H + 3-sulfopyruvate → CO2 + sulfoacetaldehyde in the cytosol. sulfopyruvate carboxy-lyase (EC 4.1.1.79), encoded by mmp0411 and mmp1689.
- (R)-(homo)2citrate ⇌ H2O + cis-(homo)2aconitate in the cytosol. (R)-(homo)2citrate dehydratase (EC 4.2.1.114), encoded by mmp1480 and mmp0381.
- H2O + cis-(homo)2aconitate ⇌ (-)threo-iso(homo)2citrate in the cytosol. cis-(homo)2aconitate hydrolase (EC 4.2.1.114), encoded by mmp1480 and mmp0381.
- (R)-(homo)3citrate ⇌ H2O + cis-(homo)3aconitate in the cytosol. (R)-(homo)3citrate dehydratase (EC 4.2.1.114), encoded by mmp1480 and mmp0381.
- H2O + cis-(homo)3aconitate ⇌ (-)threo-iso(homo)3citrate in the cytosol. cis-(homo)3aconitate hydrolase (EC 4.2.1.114), encoded by mmp1480 and mmp0381.
- H + 2-Oxosuberate ⇌ CO2 + 7-oxoheptanoic_acid in the cytosol. rxn11855, no gene assigned.
- L-Threonine + ATP + 7-mercaptoheptanoic_acid ⇌ H + Phosphate + ADP + 7-mercaptoheptanoylthreonine in the cytosol. 7-mercaptoheptanoylthreonine synthase, no gene assigned.
- ATP + 7-mercaptoheptanoylthreonine ⇌ ADP + HTP in the cytosol. Coenzyme B synthase (EC 2.7.1.-), no gene assigned.
- Methyl_CoM + HTP ⇌ CoM-S-S-CoB + EX_Methane in the cytosol. 2-(Methylthio)ethanesulfonate:N-(7-thioheptanoyl)-3-O- (EC 2.8.4.1), encoded by mmp1555 and mmp1559 and mmp1558.
- 5-Methyl-H4MPT [cytosol] + CoM [cytosol] + 2 Na [cytosol] ⇌ Methyl_CoM [cytosol] + H4MPT [cytosol] + 2 Na [extracellular space]. 5-Methyl-5,6,7,8-tetrahydromethanopterin:2-mercaptoethanesulfonate (EC 2.1.1.86), encoded by mmp1560 and mmp1561 and mmp1562 and mmp1563 and mmp1564 and mmp1565 and mmp1566 and mmp1567.
- Methanofuran + 5-Formyl-H4MPT ⇌ H + H4MPT + Formylmethanofuran in the cytosol. Formylmethanofuran:5,6,7,8-tetrahydromethanopterin (EC 2.3.1.101), encoded by mmp1609.
- H2 + Coenzyme_F420 ⇌ Reduced_coenzyme_F420 in the cytosol. Hydrogen:(acceptor) oxidoreductase (EC 1.12.98.1), encoded by (mmp1382 and mmp1383 and mmp1384 and mmp1385) or (mmp0817 and mmp0818 and mmp0819 and mmp0820).
- Reduced_coenzyme_F420 + 5_10-Methylenetetrahydromethanopterin ⇌ 5-Methyl-H4MPT + Coenzyme_F420 in the cytosol. 5,10-Methylenetetrahydromethanopterin:coenzyme-F420 oxidoreductase (EC 1.5.99.11), encoded by mmp0058.
- H + Coenzyme_F420 + 5_10-Methylenetetrahydromethanopterin ⇌ Reduced_coenzyme_F420 + 5_10-Methenyltetrahydromethanopterin in the cytosol. 5,10-Methylenetetrahydromethanopterin:coenzyme-F420 oxidoreductase (EC 1.5.99.9), encoded by mmp0372.
- H2O + 5_10-Methenyltetrahydromethanopterin ⇌ H + 5-Formyl-H4MPT in the cytosol. 5,10-Methenyltetrahydromethanopterin 10-hydrolase (decyclizing) (EC 3.5.4.27), encoded by mmp1191.
- H2 + 5_10-Methenyltetrahydromethanopterin ⇌ H + 5_10-Methylenetetrahydromethanopterin in the cytosol. Hydrogen:5,10-methenyltetrahydromethanopterin oxidoreductase (EC 1.12.98.2), encoded by mmp0127.